Porphyrin metabolism - Clostridium botulinum B Eklund 17B (NRP)
KEGG pathway cbk00860
Organism: Clostridium botulinum B Eklund 17B (NRP) (Prokaryotes > Bacteria > Clostridia > Clostridium)
Genes are placed on KEGG's reference pathway by orthology. The organism may not use every step.
Class: Metabolism > Metabolism of cofactors and vitamins

Porphyrins are a group of chemical compounds with the backbone ring structure consisting of four linked pyrrole units. Metal complexes of porphyrins, as well as those of corrinoids with the one-carbon shorter ring structure, play important biological roles. They include iron-containing heme, magnesium-containing chlorophyll, nickel-containing coenzyme F430 and cobalt-containing cobamide (such as vitamin B12 coenzyme) as shown in this map.

Cobalamin biosynthesis, anaerobic, uroporphyrinogen III => sirohydrochlorin => cobyrinate a,c-diamide (module M00924, complete in this genome)
Step 1: Uroporphyrinogen III => Precorrin 2. 2 S-Adenosyl-L-methionine + Uroporphyrinogen III <=> 2 S-Adenosyl-L-homocysteine + Precorrin 2 (R03194, EC 2.1.1.107). Catalysed by uroporphyrinogen III methyltransferase / synthase: CLL_A2906.
Step 2: Precorrin 2 => Sirohydrochlorin. Precorrin 2 + NAD+ <=> Sirohydrochlorin + NADH + H+ (R03947, EC 1.3.1.76). Catalysed by precorrin-2 dehydrogenase: CLL_A2908.
Step 3: Sirohydrochlorin => Cobalt-sirohydrochlorin. Sirohydrochlorin + Cobalt ion <=> Cobalt-sirohydrochlorin + 2 H+ (R05807, EC 4.99.1.3). Catalysed by sirohydrochlorin cobaltochelatase: CLL_A2939, CLL_A2903.
Step 4: Cobalt-sirohydrochlorin => Cobalt-factor III. Cobalt-sirohydrochlorin + S-Adenosyl-L-methionine <=> Cobalt-factor III + S-Adenosyl-L-homocysteine (R05808, EC 2.1.1.151). Catalysed by precorrin-2/cobalt-factor-2 C20-methyltransferase: cobI (CLL_A2933).
Step 5: Cobalt-factor III => Cobalt-precorrin 4. S-Adenosyl-L-methionine + Cobalt-factor III + Reduced acceptor <=> S-Adenosyl-L-homocysteine + Cobalt-precorrin 4 + Acceptor (R11580, EC 2.1.1.272). Catalysed by precorrin-3B C17-methyltransferase / cobalt-factor III methyltransferase: cobJ (CLL_A2930).
Step 6: Cobalt-precorrin 4 => Cobalt-precorrin 5A. Cobalt-precorrin 4 + S-Adenosyl-L-methionine <=> Cobalt-precorrin 5A + S-Adenosyl-L-homocysteine (R05810, EC 2.1.1.271). Catalysed by precorrin-4/cobalt-precorrin-4 C11-methyltransferase: cobM (CLL_A2932).
Step 7: Cobalt-precorrin 5A => Cobalt-precorrin 5B. Cobalt-precorrin 5A + H2O <=> Cobalt-precorrin 5B + Acetaldehyde (R07772, EC 3.7.1.12). Catalysed by cobalt-precorrin 5A hydrolase: CLL_A2931.
Step 8: Cobalt-precorrin 5B => Cobalt-precorrin 6. Cobalt-precorrin 5B + S-Adenosyl-L-methionine <=> Cobalt-precorrin 6 + S-Adenosyl-L-homocysteine (R07773, EC 2.1.1.195). Catalysed by cobalt-precorrin-5B (C1)-methyltransferase: cbiD (CLL_A2936).
Step 9: Cobalt-precorrin 6 => Cobalt-dihydro-precorrin 6. Cobalt-precorrin 6 + NADH + H+ <=> Cobalt-dihydro-precorrin 6 + NAD+ (R05812, EC 1.3.1.106). Catalysed by precorrin-6A/cobalt-precorrin-6A reductase: cobK (CLL_A2929).
Step 10: Cobalt-dihydro-precorrin 6 => Cobalt-precorrin 7. Cobalt-dihydro-precorrin 6 + S-Adenosyl-L-methionine <=> Cobalt-precorrin 7 + S-Adenosyl-L-homocysteine + CO2 (R07774, EC 2.1.1.196). Catalysed by cobalt-precorrin-6B (C15)-methyltransferase: cbiT (CLL_A2934).
Step 11: Cobalt-precorrin 7 => Cobalt-precorrin 8. Cobalt-precorrin 7 + S-Adenosyl-L-methionine <=> Cobalt-precorrin 8 + S-Adenosyl-L-homocysteine (R07775, EC 2.1.1.289). Catalysed by cobalt-precorrin-7 (C5)-methyltransferase: cbiE (CLL_A2935).
Step 12: Cobalt-precorrin 8 <=> Cobyrinate (R05814, EC 5.4.99.60). Catalysed by precorrin-8X/cobalt-precorrin-8 methylmutase: cobH (CLL_A2937).
Step 13: Cobyrinate => Cob(II)yrinate a,c diamide. Cobyrinate + 2 L-Glutamine + 2 ATP + 2 H2O <=> Cob(II)yrinate a,c diamide + 2 L-Glutamate + 2 ADP + 2 Orthophosphate (R05815, EC 6.3.5.11). Catalysed by cobyrinic acid a,c-diamide synthase: cobB (CLL_A2938).

Cobalamin biosynthesis, cobyrinate a,c-diamide => cobalamin (module M00122, complete in this genome)
Step 1: Cob(II)yrinate a,c diamide => Adenosyl cobyrinate a,c diamide. 2 ATP + 2 Cob(II)yrinate a,c diamide + [Reduced NADPH---hemoprotein reductase] <=> 2 Triphosphate + 2 Adenosyl cobyrinate a,c diamide + [Oxidized NADPH---hemoprotein reductase] (R12184, EC 2.5.1.17). Catalysed by cob(I)alamin adenosyltransferase: cobO (CLL_A2924).
Step 2: Adenosyl cobyrinate a,c diamide => Adenosyl cobyrinate hexaamide. Adenosyl cobyrinate a,c diamide + 4 L-Glutamine + 4 ATP + 4 H2O <=> Adenosyl cobyrinate hexaamide + 4 L-Glutamate + 4 Orthophosphate + 4 ADP (R05225, EC 6.3.5.10). Catalysed by adenosylcobyric acid synthase: cobQ (CLL_A2917).
Step 3: Adenosyl cobyrinate hexaamide => Adenosyl cobinamide. ATP + Adenosyl cobyrinate hexaamide + (R)-1-Aminopropan-2-ol <=> ADP + Orthophosphate + Adenosyl cobinamide (R07302, EC 6.3.1.10). Catalysed by adenosylcobinamide-phosphate synthase: cobD (CLL_A2919).
Step 4: Adenosyl cobinamide => Adenosyl cobinamide phosphate. Adenosyl cobinamide + ATP <=> Adenosyl cobinamide phosphate + ADP (R05221, EC 2.7.1.156). Catalysed by adenosylcobinamide kinase / adenosylcobinamide-phosphate guanylyltransferase: CLL_A2923, CLL_A2921. Alternatively: Adenosyl cobinamide + GTP <=> Adenosyl cobinamide phosphate + GDP (R06558, EC 2.7.1.156). Catalysed by adenosylcobinamide kinase / adenosylcobinamide-phosphate guanylyltransferase: CLL_A2923, CLL_A2921.
Alternative to steps 3-4: Adenosyl cobyrinate hexaamide => Adenosyl cobinamide phosphate. Adenosyl cobyrinate hexaamide + D-1-Aminopropan-2-ol O-phosphate + ATP <=> Adenosyl cobinamide phosphate + ADP + Orthophosphate (R06529, EC 6.3.1.10). Catalysed by adenosylcobinamide-phosphate synthase: cobD.
Step 5: Adenosyl cobinamide phosphate => Adenosine-GDP-cobinamide. Adenosyl cobinamide phosphate + GTP <=> Adenosine-GDP-cobinamide + Diphosphate (R05222, EC 2.7.7.62). Catalysed by adenosylcobinamide kinase / adenosylcobinamide-phosphate guanylyltransferase: CLL_A2923, CLL_A2921.
Step 6: New starting compound: Dimethylbenzimidazole => N1-(5-Phospho-alpha-D-ribosyl)-5,6-dimethylbenzimidazole. Nicotinate D-ribonucleotide + Dimethylbenzimidazole <=> Nicotinate + N1-(5-Phospho-alpha-D-ribosyl)-5,6-dimethylbenzimidazole + H+ (R04148, EC 2.4.2.21). Catalysed by nicotinate-nucleotide--dimethylbenzimidazole phosphoribosyltransferase: cobT (CLL_A2928).
Step 7: N1-(5-Phospho-alpha-D-ribosyl)-5,6-dimethylbenzimidazole => alpha-Ribazole. N1-(5-Phospho-alpha-D-ribosyl)-5,6-dimethylbenzimidazole + H2O <=> alpha-Ribazole + Orthophosphate (R04594, EC 3.1.3.73). Catalysed by alpha-ribazole phosphatase: CLL_A2920.
Step 8: Adenosine-GDP-cobinamide + alpha-Ribazole => Cobamide coenzyme. Cobamide coenzyme + GMP <=> Adenosine-GDP-cobinamide + alpha-Ribazole (R05223, EC 2.7.8.26). Catalysed by adenosylcobinamide-GDP ribazoletransferase: cobS (CLL_A2922).

Siroheme biosynthesis, glutamyl-tRNA => siroheme (module M00846, partly present)
Step 1: L-Glutamyl-tRNA(Glu) => (S)-4-Amino-5-oxopentanoate. L-Glutamyl-tRNA(Glu) + NADPH + H+ <=> (S)-4-Amino-5-oxopentanoate + tRNA(Glu) + NADP+ (R04109, EC 1.2.1.70). Catalysed by glutamyl-tRNA reductase: hemA (CLL_A2909).
Step 2: (S)-4-Amino-5-oxopentanoate => 5-Aminolevulinate. 5-Aminolevulinate <=> (S)-4-Amino-5-oxopentanoate (R02272, EC 5.4.3.8). Catalysed by glutamate-1-semialdehyde 2,1-aminomutase: hemL (CLL_A2904).
Step 3: 5-Aminolevulinate => Porphobilinogen. 2 5-Aminolevulinate <=> Porphobilinogen + 2 H2O (R00036, EC 4.2.1.24). Catalysed by porphobilinogen synthase: hemB (CLL_A2905).
Step 4: Porphobilinogen => Hydroxymethylbilane. 4 Porphobilinogen + H2O <=> Hydroxymethylbilane + 4 Ammonia (R00084, EC 2.5.1.61). Catalysed by hydroxymethylbilane synthase: hemC (CLL_A2907).
Step 5: Hydroxymethylbilane => Uroporphyrinogen III. Hydroxymethylbilane <=> Uroporphyrinogen III + H2O (R03165, EC 4.2.1.75). Catalysed by uroporphyrinogen III methyltransferase / synthase: CLL_A2906.
Step 6: Uroporphyrinogen III => Precorrin 2. Reaction R03194 (CLL_A2906), as in step 1 of module M00924.
Step 7: Precorrin 2 => Sirohydrochlorin. Reaction R03947 (CLL_A2908), as in step 2 of module M00924.
Step 8: Sirohydrochlorin => Siroheme. Reaction R02864. No gene is listed for this step.

Cobalamin biosynthesis, aerobic, uroporphyrinogen III => precorrin 2 => cobyrinate a,c-diamide (module M00925, partly present)
Step 1: Uroporphyrinogen III => Precorrin 2. Reaction R03194 (CLL_A2906), as in step 1 of module M00924.
Step 2: Precorrin 2 => Precorrin 3A. S-Adenosyl-L-methionine + Precorrin 2 <=> S-Adenosyl-L-homocysteine + Precorrin 3A + H+ (R03948, EC 2.1.1.130). Catalysed by precorrin-2/cobalt-factor-2 C20-methyltransferase: cobI.
Step 3: Precorrin 3A => Precorrin 3B. Reaction R05217. No gene is listed for this step.
Step 4: Precorrin 3B => Precorrin 4. S-Adenosyl-L-methionine + Precorrin 3B <=> S-Adenosyl-L-homocysteine + Precorrin 4 (R05180, EC 2.1.1.131). Catalysed by precorrin-3B C17-methyltransferase / cobalt-factor III methyltransferase: cobJ.
Step 5: Precorrin 4 => Precorrin 5. S-Adenosyl-L-methionine + Precorrin 4 <=> S-Adenosyl-L-homocysteine + Precorrin 5 (R05181, EC 2.1.1.133). Catalysed by precorrin-4/cobalt-precorrin-4 C11-methyltransferase: cobM.
Step 6: Precorrin 5 => Precorrin 6X. Reaction R05219. No gene is listed for this step.
Step 7: Precorrin 6X => Precorrin 6Y. Precorrin 6Y + NADP+ <=> Precorrin 6X + NADPH + H+ (R05150, EC 1.3.1.54). Catalysed by precorrin-6A/cobalt-precorrin-6A reductase: cobK.
Step 8: Precorrin 6Y => Precorrin 8X. Reaction R05149. No gene is listed for this step.
Step 9: Precorrin 8X <=> Hydrogenobyrinate (R05177, EC 5.4.99.61). Catalysed by precorrin-8X/cobalt-precorrin-8 methylmutase: cobH.
Step 10: Hydrogenobyrinate => Hydrogenobyrinate a,c diamide. Hydrogenobyrinate + 2 L-Glutamine + 2 ATP + 2 H2O <=> Hydrogenobyrinate a,c diamide + 2 Orthophosphate + 2 L-Glutamate + 2 ADP (R05224, EC 6.3.5.9). Catalysed by cobyrinic acid a,c-diamide synthase: cobB.
Step 11: Hydrogenobyrinate a,c diamide => Cob(II)yrinate a,c diamide. Reaction R05227. No gene is listed for this step.

Further reactions
Cob(I)yrinate a,c diamide => Adenosyl cobyrinate a,c diamide. Cob(I)yrinate a,c diamide + ATP <=> Adenosyl cobyrinate a,c diamide + Triphosphate (R05220, EC 2.5.1.17). Catalysed by cob(I)alamin adenosyltransferase: cobO.
Cob(I)alamin => Cobamide coenzyme. ATP + Cob(I)alamin <=> Triphosphate + Cobamide coenzyme (R01492, EC 2.5.1.17). Catalysed by cob(I)alamin adenosyltransferase: cobO.
Cobinamide => Adenosyl cobinamide. ATP + Cobinamide <=> Triphosphate + Adenosyl cobinamide (R07268, EC 2.5.1.17). Catalysed by cob(I)alamin adenosyltransferase: cobO.

Compounds on the reference map, across all species
L-Glutamate; Heme; Glycine; L-Threonine; Cobamide coenzyme; 5-Aminolevulinate; Bilirubin; Biliverdin; Cytochrome c; Cob(II)alamin; Siroheme; Cob(I)alamin; Porphobilinogen; Aquacob(III)alamin; Hydroxymethylbilane; Uroporphyrinogen III; Protoporphyrinogen IX; Hemoglobin; Chlorophyllide; Protoporphyrin; Precorrin 2; Uroporphyrin III; 4,5-Dioxopentanoate; Cyanocobalamin; Protochlorophyllide; L-Glutamyl-tRNA(Glu); Transferrin[Fe(II)]2; Dimethylbenzimidazole; Transferrin[Fe(III)]2; (R)-1-Aminopropan-2-ol; Coproporphyrinogen III; Aminoimidazole ribotide; Magnesium protoporphyrin; (S)-4-Amino-5-oxopentanoate; D-1-Aminopropan-2-ol O-phosphate; Magnesium protoporphyrin monomethyl ester; N1-(5-Phospho-alpha-D-ribosyl)-5,6-dimethylbenzimidazole; Chlorophyll a; Chlorophyll b; Uroporphyrinogen I; Uroporphyrin I; Coproporphyrinogen I; Coproporphyrin I; Coproporphyrin III; Precorrin 3A; Cobyrinate; Cobinamide; alpha-Ribazole; Coenzyme F430; Sirohydrochlorin; Apoferritin; Apotransferrin; Oxyhemoglobin; Myoglobin; Cytochrome a; Catalase; Peroxidase; (3Z)-Phycocyanobilin; Bilirubin beta-diglucuronide; L-Urobilinogen; I-Urobilinogen; D-Urobilinogen; L-Urobilin; Urobilin; D-Urobilin; Pheophytin a; Bacteriopheophytin; (3Z)-Phycoerythrobilin; (3Z)-Phytochromobilin; Precorrin 6Y; Precorrin 6X; Hydrogenobyrinate; Precorrin 3B; Precorrin 4; Precorrin 8X; Precorrin 5; Hydrogenobyrinate a,c diamide; Cob(II)yrinate a,c diamide; Cob(I)yrinate a,c diamide; Adenosyl cobyrinate a,c diamide; Adenosyl cobyrinate hexaamide; Adenosyl cobinamide; Adenosyl cobinamide phosphate; Adenosine-GDP-cobinamide; Bacteriochlorophyll a; Bacteriochlorophyll b; Cobalt-sirohydrochlorin; Cobalt-precorrin 4; Cobalt-precorrin 6; Cobalt-dihydro-precorrin 6; Cobalt-precorrin 8; 15,16-Dihydrobiliverdin; 13(1)-Hydroxy-magnesium-protoporphyrin IX 13-monomethyl ester; 13(1)-Oxo-magnesium-protoporphyrin IX 13-monomethyl ester; Divinylprotochlorophyllide; Divinyl chlorophyllide a; Divinylchlorophyll a; Zn-Bacteriochlorophyll a; L-Threonine O-3-phosphate; Fe2+; Fe3+; Heme A; Heme O; Cobalt-precorrin 5A; Cobalt-precorrin 5B; Cobalt-precorrin 7; 7(1)-Hydroxychlorophyllide a; Chlorophyllide b; Cobalt-factor III; Pheophorbide a; Red chlorophyll catabolite; Pyropheophorbide a; Primary fluorescent chlorophyll catabolite; 7(1)-Hydroxychlorophyll a; 3-Vinylbacteriochlorophyllide a; 3-Hydroxyethylbacteriochlorophyllide a; 3-Hydroxyethylchlorophyllide a; Bacteriochlorophyllide a; Bacteriochlorophyllide b; 8-Ethyl-12-methyl-3-vinylbacteriochlorophyllide d; Bacteriochlorophyllide d; Bacteriochlorophyllide c; Bacteriochlorophyll d; Bacteriochlorophyll c; Ferritin; 5-Oxo-delta-bilirubin; Geranylgeranyl bacteriochlorophyllide a; Fe-coproporphyrin III; 8,12-Diethyl-3-vinylbacteriochlorophyllide d; 12-Ethyl-8-propyl-3-vinylbacteriochlorophyllide d; 12-Ethyl-8-isobutyl-3-vinylbacteriochlorophyllide d; 8-Ethyl-12-methylbacteriochlorophyllide d; 8,12-Diethylbacteriochlorophyllide d; 12-Ethyl-8-propylbacteriochlorophyllide d; 12-Ethyl-8-isobutylbacteriochlorophyllide d; Geranylgeranyl bacteriochlorophyllide b; Nickel-sirohydrochlorin; Nickel-sirohydrochlorin a,c-diamide; 15,17(3)-Seco-F430-17(3)-acid; Bacteriochlorophyllide e; Biliverdin-IX-delta; Biliverdin-IX-beta; 5-Hydroxybenzimidazole; 12,18-Didecarboxysiroheme; Dihydro-heme d1; Heme d1; 5-Methoxybenzimidazole; 5-Methoxy-6-methylbenzimidazole

Modules complete in this genome
Cobalamin biosynthesis, cobyrinate a,c-diamide => cobalamin (M00122)
Cobalamin biosynthesis, anaerobic, uroporphyrinogen III => sirohydrochlorin => cobyrinate a,c-diamide (M00924)

Related pathways
Purine metabolism; Alanine, aspartate and glutamate metabolism; Glycine, serine and threonine metabolism; Riboflavin metabolism
